Reactions with no subsystem in Streptococcus mutans 8ID3
Subsystem of AGORA2 Streptococcus mutans 8ID3, a genome-scale metabolic model of Streptococcus mutans 8ID3, version 2.01. It holds 12 reactions and 13 genes.

1. ATP synthase (four protons for one ATP), EC 3.6.3.14
   ADP [cytosol] + 4 proton [extracellular space] + hydrogenphosphate [cytosol] → ATP [cytosol] + Water [cytosol] + 3 proton [cytosol]
   Genes: (SMU10_RS06880 or I6L88_RS02085 [WP_002262939.1]) and SMU10_RS06900 and unknown gene and SMU10_RS06895 and SMU10_RS06885 and unknown genes and SMU10_RS06890

2. cytochrome oxidase bd (ubiquinol-8: 2 protons), EC 1.10.3.14
   2 proton [cytosol] + 0.5 O2 [cytosol] + Ubiquinol-8 [cytosol] → Water [cytosol] + 2 proton [extracellular space] + Ubiquinone-8 [cytosol]
   Genes: SMU10_RS05265 and unknown genes and SMU10_RS05260 and unknown genes

3. Fe2 NAD oxidoreductase
   2 Fe2+ + proton + Nicotinamide adenine dinucleotide ⇌ 2 Fe3+ + Nicotinamide adenine dinucleotide - reduced  (cytosol)
   Genes: SMU10_RS06150

4. bio1
   0.0079397 10-Formyltetrahydrofolate + 0.0079397 2-Demethylmenaquinone 8 + 0.0079397 5-Methyltetrahydrofolate + 0.0079397 acyl carrier protein + 0.0018061 Peptidoglycan polymer (n subunits) + 0.0079397 Adenosylcobalamin + 0.0018061 Anteisoheptadecanoyllipoteichoic acid (n=24), linked, unsubstituted + 0.0018061 Anteisoheptadecanoyllipoteichoic acid (n=24), linked, N-acetyl-D-glucosamine + 0.0018061 Anteisoheptadecanoyllipoteichoic acid (n=24), linked, D-alanine substituted + 0.0018061 Anteisoheptadecanoyllipoteichoic acid (n=24), linked, glucose substituted + 0.26756 L-alanine + 0.0079397 S-Adenosyl-L-methionine + 0.1934 L-arginine + 0.14833 L-asparagine + 0.14833 L-aspartate + 41.2914 ATP + 0.0079397 calcium(2+) + 0.0079397 Chloride + 0.0085871 cardiolipin (tetraoctadecanoyl, n-C18:0) + 0.0085871 cardiolipin (14-methyl-hexadecanoyl, anteiso-C17) + 0.0085871 cardiolipin (15-methyl-hexadecanoyl, iso-C17) + 0.0079397 Coenzyme A + 0.0079397 Co2+ + 0.026124 CTP + 0.0079397 Cu2+ + 0.056954 L-cysteine + 0.016959 dATP + 0.0099176 dCTP + 0.0099176 dGTP + DNA replication + 0.016959 dTTP + 0.0079397 Flavin adenine dinucleotide oxidized + 0.0079397 Fe2+ + 0.0079397 Fe3+ + 0.261 L-glutamine + 0.261 L-glutamate + 0.40933 Glycine + 0.0018061 glycerol teichoic acid (n=45), linked, unsubstituted + 0.0018061 glycerol teichoic acid (n=45), linked, D-ala substituted + 0.0018061 glycerol teichoic acid (n=45), linked, glucose substituted + 0.0079397 Reduced glutathione + 0.042403 GTP + 41.257 proton + 0.081948 L-histidine + 0.0018061 Isoheptadecanoyllipoteichoic acid (n=24), linked, unsubstituted + 0.0018061 Isoheptadecanoyllipoteichoic acid (n=24), linked, N-acetyl-D-glucosamine + 0.0018061 Isoheptadecanoyllipoteichoic acid (n=24), linked, D-alanine substituted + 0.0018061 Isoheptadecanoyllipoteichoic acid (n=24), linked, glucose substituted + 0.27043 L-isoleucine + 0.0079397 potassium + 0.34746 L-leucine + 0.3237 L-lysine + 0.1135 L-methionine + 0.0079397 magnesium + 0.0079397 Mn2+ + 0.0079397 Menaquinone 8 + 0.0079397 Nicotinamide adenine dinucleotide + 0.0079397 Nicotinamide adenine dinucleotide phosphate + 0.0085871 phosphatidylethanolamine (dioctadecanoyl, n-C18:0) + 0.0085871 Phosphatidylethanolamine (14-methyl-hexadecanoyl, anteiso-C17) + 0.0085871 Phosphatidylethanolamine (15-methyl-hexadecanoyl, iso-C17) + 0.0085871 Phosphatidylglycerol (dioctadecanoyl, n-C18:0) + 0.0085871 Phosphatidylglycerol (14-methyl-hexadecanoyl, anteiso-C17) + 0.0085871 Phosphatidylglycerol (15-methyl-hexadecanoyl, iso-C17) + 0.17619 L-phenylalanine + 0.0079397 Protoheme + 0.16103 L-proline + Protein biosynthesis + 0.0079397 Putrescine + 0.0079397 Pyridoxal 5-phosphate + 0.0079397 Ubiquinone-8 + 0.0079397 Riboflavin + RNA transcription + 0.21675 L-serine + 0.0079397 Siroheme + 0.0079397 sulfate + 0.0079397 Spermidine + 0.0018061 Stearoyllipoteichoic acid (n=24), linked, unsubstituted + 0.0018061 Stearoyllipoteichoic acid (n=24), linked, N-acetyl-D-glucosamine + 0.0018061 Stearoyllipoteichoic acid (n=24), linked, D-alanine substituted + 0.0018061 Stearoyllipoteichoic acid (n=24), linked, glucose substituted + 0.0018061 minor teichoic acid (acetylgalactosamine glucose phosphate, n=30) + 0.0079397 5,6,7,8-Tetrahydrofolate + 0.0079397 Thiamine diphosphate + 0.18684 L-threonine + 0.054496 L-tryptophan + 0.11104 L-tyrosine + 0.0018061 Undecaprenyl diphosphate + 0.028225 UTP + 0.30772 L-valine + 0.0079397 Zinc → 0.0072242 Peptidoglycan polymer (n-1 subunits) + 41.257 ADP + 0.0079397 apoprotein + Produced biomass + 0.0079397 Cobinamide + 0.0079397 5,6-Dimethylbenzimidazole + 45.354 Water + 41.2491 hydrogenphosphate + 0.1849 Diphosphate  (cytosol)

5. flavin reductase (NAD), EC 1.5.1.36, 1.5.1.41
   proton + Nicotinamide adenine dinucleotide - reduced + Riboflavin → Nicotinamide adenine dinucleotide + Reduced riboflavin  (cytosol)
   Genes: SMU10_RS08630

6. ferredoxin oxidoreductase, EC 1.18.1.2
   Reduced ferredoxin + Nicotinamide adenine dinucleotide phosphate ⇌ Oxidized ferredoxin + proton + Nicotinamide adenine dinucleotide phosphate - reduced  (cytosol)
   Genes: WP_002262017.1

7. NADH dehydrogenase (menaquinone-8 & 0 protons), EC 1.6.5.3
   proton + Menaquinone 8 + Nicotinamide adenine dinucleotide - reduced → Menaquinol 8 + Nicotinamide adenine dinucleotide  (cytosol)
   Genes: I6L88_RS06350 [WP_002262062.1]

8. NADH dehydrogenase (ubiquinone-8 ), EC 1.6.5.3
   proton + Nicotinamide adenine dinucleotide - reduced + Ubiquinone-8 → Nicotinamide adenine dinucleotide + Ubiquinol-8  (cytosol)
   Genes: I6L88_RS06350 [WP_002262062.1]

9. NADH dehydrogenase (ubiquinone-8 & 3.5 protons), EC 1.6.5.3
   4.5 proton [cytosol] + Nicotinamide adenine dinucleotide - reduced [cytosol] + Ubiquinone-8 [cytosol] → 3.5 proton [extracellular space] + Nicotinamide adenine dinucleotide [cytosol] + Ubiquinol-8 [cytosol]
   Genes: WP_002262226.1

10. NADH dehydrogenase (menaquinone-8 & 2 protons), EC 1.6.5.3
   3 proton [cytosol] + Menaquinone 8 [cytosol] + Nicotinamide adenine dinucleotide - reduced [cytosol] → 2 proton [extracellular space] + Menaquinol 8 [cytosol] + Nicotinamide adenine dinucleotide [cytosol]
   Genes: WP_002262226.1

11. NADH dehydrogenase (demethylmenaquinone-8 & 2.8 protons), EC 1.6.5.3
   2-Demethylmenaquinone 8 [cytosol] + 3.8 proton [cytosol] + Nicotinamide adenine dinucleotide - reduced [cytosol] → 2-Demethylmenaquinol 8 [cytosol] + 2.8 proton [extracellular space] + Nicotinamide adenine dinucleotide [cytosol]
   Genes: WP_002262226.1

12. NADH dehydrogenase (demethylmenaquinone-8 & 0 protons), EC 1.6.5.3
   2-Demethylmenaquinone 8 + proton + Nicotinamide adenine dinucleotide - reduced → 2-Demethylmenaquinol 8 + Nicotinamide adenine dinucleotide  (cytosol)
   Genes: I6L88_RS06350 [WP_002262062.1]

Genes: SMU10_RS06880, I6L88_RS02085, SMU10_RS06900, SMU10_RS06895, SMU10_RS06885, SMU10_RS06890, SMU10_RS05265, SMU10_RS05260, SMU10_RS06150, SMU10_RS08630, WP_002262017.1, I6L88_RS06350, WP_002262226.1